Lactobacillus sunkii DSM 19904 (Tjmoutinho/Lactobacillus): Propanoate metabolism
Organism: Lentilactobacillus sunkii DSM 19904
7 reactions and 9 genes.
The model file names no subsystems; reactions are grouped by the subsystem or pathway that their identifiers have in BiGG, VMH, KEGG or MetaCyc, so a group may be only a fragment of its pathway.

1. (S)-2-Methyl-3-oxopropanoyl-CoA:pyruvate carboxyltransferase (rxn00678_c), EC 2.1.3.1
   Pyruvate + D-methylmalonyl-CoA <-> Oxaloacetate + Propionyl-CoA  (cytosol)
   Genes: 1423808_._3_._peg_._509

2. Malonyl-CoA:pyruvate carboxytransferase (rxn00258_c), EC 2.1.3.1
   Pyruvate + Malonyl-CoA <-> Acetyl-CoA + Oxaloacetate  (cytosol)
   Genes: 1423808_._3_._peg_._509

3. propanoyl-CoA:phosphate propanoyltransferase (rxn00670_c), EC 2.3.1.-, 2.3.1.222, 2.3.1.8
   Phosphate + Propionyl-CoA <-> CoA + Propionyl phosphate  (cytosol)
   Genes: 1423808_._3_._peg_._241

4. ATP:propanoate phosphotransferase (rxn00985_c), EC 2.7.2.1, 2.7.2.15
   ATP + Propionate <-> ADP + Propionyl phosphate  (cytosol)
   Genes: 1423808_._3_._peg_._1639 or 1423808_._3_._peg_._2281

5. 3-oxopropanoate:NADP+ oxidoreductase (CoA-malonylating) (rxn00532_c), EC 1.2.1.-, 1.2.1.18, 1.2.1.75
   NADP + CoA + 3-Oxopropanoate <-> NADPH + H+ + Malonyl-CoA  (cytosol)
   Genes: 1423808_._3_._peg_._1213

6. Propane-1,3-diol:NAD+ 1-oxidoreductase (rxn01710_c), EC 1.1.1.1, 1.1.1.202
   NADH + H+ + Propanal <-> NAD + Optal  (cytosol)
   Genes: 1423808_._3_._peg_._2133

7. 2-Hydroxybutyrate:NAD+ oxidoreductase (rxn00741_c), EC 1.1.1.27
   NAD + 2-Hydroxybutyrate <-> NADH + H+ + 2-Oxobutyrate  (cytosol)
   Genes: 1423808_._3_._peg_._520 or 1423808_._3_._peg_._522 or 1423808_._3_._peg_._619

Genes: 1423808_._3_._peg_._509, 1423808_._3_._peg_._1213, 1423808_._3_._peg_._241, 1423808_._3_._peg_._1639, 1423808_._3_._peg_._2281, 1423808_._3_._peg_._2133, 1423808_._3_._peg_._520, 1423808_._3_._peg_._522, 1423808_._3_._peg_._619